Pentose and glucuronate interconversions in Escherichia coli P0299917 9
Subsystem of AGORA2 Escherichia coli P0299917 9, a genome-scale metabolic model of Escherichia coli P0299917 9, version 2.01. It holds 16 reactions and 15 genes.

- D-ribulose 5-phosphate(2-) <-> D-Arabinose 5-phosphate in the cytosol. arabinose-5-phosphate isomerase (EC 5.3.1.13), encoded by ECP02999179_RS20620.
- D-Altronate -> 2-Dehydro-3-deoxy-D-gluconate + H2O in the cytosol. altronate hydrolase (EC 4.2.1.7), encoded by ECP02999179_RS20115.
- 2-Dehydro-3-deoxy-D-gluconate + ATP -> 2-Dehydro-3-deoxy-D-gluconate 6-phosphate + ADP + H+ in the cytosol. 2-dehydro-3-deoxygluconokinase (EC 2.7.1.178, 2.7.1.45), encoded by ECP02999179_RS22395.
- L-arabinose <-> L-Ribulose in the cytosol. L-arabinose isomerase (EC 5.3.1.4), encoded by ECP02999179_RS02830.
- D-glucuronate <-> D-Fructuronate in the cytosol. glucuronate isomerase (D-glucuronate) (EC 5.3.1.12), encoded by ECP02999179_RS20120.
- D-Mannonate + NAD+ <-> D-Fructuronate + H+ + NADH in the cytosol. Mannonate oxidoreductase (EC 1.1.1.57), encoded by ECP02999179_RS11780 or ECP02999179_RS27240.
- D-Galacturonate <-> D-Tagaturonate in the cytosol. glucuronate isomerase (D-galacturonate) (EC 5.3.1.12), encoded by ECP02999179_RS20120.
- D-Altronate + NAD+ <-> H+ + NADH + D-Tagaturonate in the cytosol. tagaturonate reductase (EC 1.1.1.58), encoded by ECP02999179_RS11620.
- 3-keto-L-gulonate-6-phosphate + H+ -> CO2 + L-Xylulose 5-phosphate in the cytosol. 3-keto-L-gulonate 6-phosphate decarboxylase (EC 4.1.1.85), encoded by ECP02999179_RS26310.
- L-Ribulose 5-phosphate <-> L-Xylulose 5-phosphate in the cytosol. L-ribulose-5-phosphate 3-epimerase (EC 5.1.3.22, 5.-.-.-), encoded by 1116055.3.4235_38.peg.
- D-Mannonate -> 2-Dehydro-3-deoxy-D-gluconate + H2O in the cytosol. D-mannonate hydrolyase (EC 4.2.1.8), encoded by ECP02999179_RS27235.
- L-Ribulose 5-phosphate <-> D-xylulose 5-phosphate(2-) in the cytosol. L-ribulose-phosphate 4-epimerase (EC 5.1.3.4), encoded by ECP02999179_RS02825.
- ATP + L-xylulose <-> ADP + H+ + L-Xylulose 1-phosphate in the cytosol. Rhamnulokinase (EC 2.7.1.5), encoded by ECP02999179_RS24735.
- aldehydo-D-xylose <-> D-xylulose in the cytosol. xylose isomerase (EC 5.3.1.5), encoded by ECP02999179_RS22620.
- 3-dehydro-L-gulonate + NADP+ <-> (4R,5S)-4,5,6-trihydroxy-2,3-dioxohexanoate + H+ + NADPH in the cytosol. 3-Dehydro-L-gulonate:NAD+ 2-oxidoreductase (EC 1.1.1.130), encoded by ECP02999179_RS22675.
- (4R,5S)-4,5,6-trihydroxy-2,3-dioxohexanoate + H+ + NADH -> 3-dehydro-L-gulonate + NAD+ in the cytosol. 2,3 dioxo-L-gulonate reductase (EC 1.1.1.-), encoded by ECP02999179_RS22675.